One subsystem of Oribacterium_sp._P6A1_[OrispP6A1_FD]-draft (thh32/MiMiC2), a genome-scale metabolic model of Oribacterium sp. P6A1: 4 reactions and 3 genes.

reaction | equation | compartment | EC | gene rule | PMID
2,5-Diamino-6-hydroxy-4-(5-phosphoribosylamino)-pyrimidine 2-aminohydrolase | H2O + H+ + 2,5-Diamino-6-(5'-phosphoribosylamino)-4-pyrimidineone → NH3 + 5-Amino-6--5-phosphoribosylaminouracil | cytosol | 3.5.4.26 | scaffold00021_7867_9111 | -
D-ribulose 5-phosphate formate-lyase (L-3,4-dihydroxybutan-2-one 4-phosphate-forming) | D-Ribulose5-phosphate → H+ + Formate + 3-4-dihydroxy-2-butanone4-phosphate | cytosol | 4.1.99.12 | scaffold00021_9993_10592 | -
5-amino-6-(D-ribitylamino)uracil butanedionetransferase | 4--1-D-Ribitylamino-5-aminouracil + 3-4-dihydroxy-2-butanone4-phosphate ⇌ 2 H2O + Phosphate + H+ + 6-7-Dimethyl-8--1-D-ribityllumazine | cytosol | 2.5.1.78 | scaffold00021_11496_11957 | -
2,5-diamino-6-ribitylamino-4(3H)-pyrimidinone 5'-phosphate deaminase | H2O + H+ + 2,5-diamino-6-ribitylamino-4(3H)-pyrimidinone 5'-phosphate → NH3 + 5-Amino-6--5-phosphoribitylaminouracil | cytosol | 3.5.4.26 | scaffold00021_7867_9111 | -

Subsystem: flavin biosynthesis II (archaea)